One subsystem of irreversible_cochliobolus_maize_leaf_community (niazchebuet/mazie_CH), a genome-scale metabolic model of an organism or community that the file does not name: 16 reactions and 9 genes.
The model file names no subsystems; reactions are grouped by the subsystem or pathway that their identifiers have in BiGG, VMH, KEGG or MetaCyc, so a group may be only a fragment of its pathway.

reaction | equation | compartment | EC | gene rule | PMID
(2E,6E)-farnesyl-diphosphate diphosphate-lyase (alpha-humulene-forming) | Farnesyl-Pp → Humulene + Diphosphate | d | - | GRMZM2G179092 or umc2217 or GRMZM2G179092 or AC217050.4_FGP007 or GRMZM2G179092 or GRMZM2G127087 or GRMZM2G179092 or GRMZM2G465812 or GRMZM2G179092 or GRMZM2G117319 or GRMZM2G179092 or GRMZM2G074309 or umc2217 or AC217050.4_FGP007 or umc2217 or GRMZM2G127087 or umc2217 or GRMZM2G465812 or umc2217 or GRMZM2G117319 or umc2217 or GRMZM2G074309 or AC217050.4_FGP007 or GRMZM2G127087 or AC217050.4_FGP007 or GRMZM2G465812 or AC217050.4_FGP007 or GRMZM2G117319 or AC217050.4_FGP007 or GRMZM2G074309 or GRMZM2G127087 or GRMZM2G465812 or GRMZM2G127087 or GRMZM2G117319 or GRMZM2G127087 or GRMZM2G074309 or GRMZM2G465812 or GRMZM2G117319 or GRMZM2G465812 or GRMZM2G074309 or GRMZM2G117319 or GRMZM2G074309 | -
(2E,6E)-Farnesyl-diphosphate diphosphate-lyase (caryophyllene-forming) | Farnesyl-Pp → Beta-Caryophyllene + Diphosphate | d | - | GRMZM2G179092 or umc2217 or GRMZM2G179092 or AC217050.4_FGP007 or GRMZM2G179092 or GRMZM2G127087 or GRMZM2G179092 or GRMZM2G127336 or GRMZM2G179092 or GRMZM2G465812 or GRMZM2G179092 or GRMZM2G117319 or GRMZM2G179092 or GRMZM2G074309 or umc2217 or AC217050.4_FGP007 or umc2217 or GRMZM2G127087 or umc2217 or GRMZM2G127336 or umc2217 or GRMZM2G465812 or umc2217 or GRMZM2G117319 or umc2217 or GRMZM2G074309 or AC217050.4_FGP007 or GRMZM2G127087 or AC217050.4_FGP007 or GRMZM2G127336 or AC217050.4_FGP007 or GRMZM2G465812 or AC217050.4_FGP007 or GRMZM2G117319 or AC217050.4_FGP007 or GRMZM2G074309 or GRMZM2G127087 or GRMZM2G127336 or GRMZM2G127087 or GRMZM2G465812 or GRMZM2G127087 or GRMZM2G117319 or GRMZM2G127087 or GRMZM2G074309 or GRMZM2G127336 or GRMZM2G465812 or GRMZM2G127336 or GRMZM2G117319 or GRMZM2G127336 or GRMZM2G074309 or GRMZM2G465812 or GRMZM2G117319 or GRMZM2G465812 or GRMZM2G074309 or GRMZM2G117319 or GRMZM2G074309 | -
(2E,6E)-farnesyl-diphosphate diphosphate-lyase [(3R,6E)-nerolidol-forming] | H2O + Farnesyl-Pp → Diphosphate + (3R,6E)-Nerolidol | cytosol | - | tps1 | -
(2E,6E)-farnesyl-diphosphate diphosphate-lyase [(3R,6E)-nerolidol-forming] | H2O + Farnesyl-Pp → Diphosphate + (3R,6E)-Nerolidol | d | - | tps1 | -
(2E,6E)-farnesyl-diphosphate diphosphate-lyase [(E)-beta-farnesene-forming]|trans,trans-farnesyl-diphosphate diphosphate-lyase (beta-farnesene-forming) (fwd) | Farnesyl-Pp → Beta-Farnesene + Diphosphate | cytosol | - | GRMZM2G179092 or umc2217 or GRMZM2G179092 or AC217050.4_FGP007 or GRMZM2G179092 or GRMZM2G127087 or GRMZM2G179092 or GRMZM2G465812 or GRMZM2G179092 or GRMZM2G117319 or GRMZM2G179092 or GRMZM2G074309 or umc2217 or AC217050.4_FGP007 or umc2217 or GRMZM2G127087 or umc2217 or GRMZM2G465812 or umc2217 or GRMZM2G117319 or umc2217 or GRMZM2G074309 or AC217050.4_FGP007 or GRMZM2G127087 or AC217050.4_FGP007 or GRMZM2G465812 or AC217050.4_FGP007 or GRMZM2G117319 or AC217050.4_FGP007 or GRMZM2G074309 or GRMZM2G127087 or GRMZM2G465812 or GRMZM2G127087 or GRMZM2G117319 or GRMZM2G127087 or GRMZM2G074309 or GRMZM2G465812 or GRMZM2G117319 or GRMZM2G465812 or GRMZM2G074309 or GRMZM2G117319 or GRMZM2G074309 | -
(2E,6E)-farnesyl-diphosphate diphosphate-lyase [(E)-beta-farnesene-forming]|trans,trans-farnesyl-diphosphate diphosphate-lyase (beta-farnesene-forming) (rev) | Beta-Farnesene + Diphosphate → Farnesyl-Pp | cytosol | - | GRMZM2G179092 or umc2217 or GRMZM2G179092 or AC217050.4_FGP007 or GRMZM2G179092 or GRMZM2G127087 or GRMZM2G179092 or GRMZM2G465812 or GRMZM2G179092 or GRMZM2G117319 or GRMZM2G179092 or GRMZM2G074309 or umc2217 or AC217050.4_FGP007 or umc2217 or GRMZM2G127087 or umc2217 or GRMZM2G465812 or umc2217 or GRMZM2G117319 or umc2217 or GRMZM2G074309 or AC217050.4_FGP007 or GRMZM2G127087 or AC217050.4_FGP007 or GRMZM2G465812 or AC217050.4_FGP007 or GRMZM2G117319 or AC217050.4_FGP007 or GRMZM2G074309 or GRMZM2G127087 or GRMZM2G465812 or GRMZM2G127087 or GRMZM2G117319 or GRMZM2G127087 or GRMZM2G074309 or GRMZM2G465812 or GRMZM2G117319 or GRMZM2G465812 or GRMZM2G074309 or GRMZM2G117319 or GRMZM2G074309 | -
(2E,6E)-farnesyl-diphosphate diphosphate-lyase [(+)-alpha-barbatene-forming] (fwd) | Farnesyl-Pp → (+)-Alpha-Barbatene + Diphosphate | cytosol | - | GRMZM2G179092 or umc2217 or GRMZM2G179092 or AC217050.4_FGP007 or GRMZM2G179092 or GRMZM2G127087 or GRMZM2G179092 or GRMZM2G465812 or GRMZM2G179092 or GRMZM2G117319 or GRMZM2G179092 or GRMZM2G074309 or umc2217 or AC217050.4_FGP007 or umc2217 or GRMZM2G127087 or umc2217 or GRMZM2G465812 or umc2217 or GRMZM2G117319 or umc2217 or GRMZM2G074309 or AC217050.4_FGP007 or GRMZM2G127087 or AC217050.4_FGP007 or GRMZM2G465812 or AC217050.4_FGP007 or GRMZM2G117319 or AC217050.4_FGP007 or GRMZM2G074309 or GRMZM2G127087 or GRMZM2G465812 or GRMZM2G127087 or GRMZM2G117319 or GRMZM2G127087 or GRMZM2G074309 or GRMZM2G465812 or GRMZM2G117319 or GRMZM2G465812 or GRMZM2G074309 or GRMZM2G117319 or GRMZM2G074309 | -
(2E,6E)-farnesyl-diphosphate diphosphate-lyase [(+)-alpha-barbatene-forming] (rev) | (+)-Alpha-Barbatene + Diphosphate → Farnesyl-Pp | cytosol | - | GRMZM2G179092 or umc2217 or GRMZM2G179092 or AC217050.4_FGP007 or GRMZM2G179092 or GRMZM2G127087 or GRMZM2G179092 or GRMZM2G465812 or GRMZM2G179092 or GRMZM2G117319 or GRMZM2G179092 or GRMZM2G074309 or umc2217 or AC217050.4_FGP007 or umc2217 or GRMZM2G127087 or umc2217 or GRMZM2G465812 or umc2217 or GRMZM2G117319 or umc2217 or GRMZM2G074309 or AC217050.4_FGP007 or GRMZM2G127087 or AC217050.4_FGP007 or GRMZM2G465812 or AC217050.4_FGP007 or GRMZM2G117319 or AC217050.4_FGP007 or GRMZM2G074309 or GRMZM2G127087 or GRMZM2G465812 or GRMZM2G127087 or GRMZM2G117319 or GRMZM2G127087 or GRMZM2G074309 or GRMZM2G465812 or GRMZM2G117319 or GRMZM2G465812 or GRMZM2G074309 or GRMZM2G117319 or GRMZM2G074309 | -
(2E,6E)-farnesyl-diphosphate diphosphate-lyase [(S)-beta-bisabolene-forming] (fwd) | Farnesyl-Pp → (S)-Beta-Bisabolene + Diphosphate | cytosol | - | GRMZM2G179092 or umc2217 or GRMZM2G179092 or AC217050.4_FGP007 or GRMZM2G179092 or GRMZM2G127087 or GRMZM2G179092 or GRMZM2G465812 or GRMZM2G179092 or GRMZM2G117319 or GRMZM2G179092 or GRMZM2G074309 or umc2217 or AC217050.4_FGP007 or umc2217 or GRMZM2G127087 or umc2217 or GRMZM2G465812 or umc2217 or GRMZM2G117319 or umc2217 or GRMZM2G074309 or AC217050.4_FGP007 or GRMZM2G127087 or AC217050.4_FGP007 or GRMZM2G465812 or AC217050.4_FGP007 or GRMZM2G117319 or AC217050.4_FGP007 or GRMZM2G074309 or GRMZM2G127087 or GRMZM2G465812 or GRMZM2G127087 or GRMZM2G117319 or GRMZM2G127087 or GRMZM2G074309 or GRMZM2G465812 or GRMZM2G117319 or GRMZM2G465812 or GRMZM2G074309 or GRMZM2G117319 or GRMZM2G074309 | -
(2E,6E)-farnesyl-diphosphate diphosphate-lyase [(S)-beta-bisabolene-forming] (rev) | (S)-Beta-Bisabolene + Diphosphate → Farnesyl-Pp | cytosol | - | GRMZM2G179092 or umc2217 or GRMZM2G179092 or AC217050.4_FGP007 or GRMZM2G179092 or GRMZM2G127087 or GRMZM2G179092 or GRMZM2G465812 or GRMZM2G179092 or GRMZM2G117319 or GRMZM2G179092 or GRMZM2G074309 or umc2217 or AC217050.4_FGP007 or umc2217 or GRMZM2G127087 or umc2217 or GRMZM2G465812 or umc2217 or GRMZM2G117319 or umc2217 or GRMZM2G074309 or AC217050.4_FGP007 or GRMZM2G127087 or AC217050.4_FGP007 or GRMZM2G465812 or AC217050.4_FGP007 or GRMZM2G117319 or AC217050.4_FGP007 or GRMZM2G074309 or GRMZM2G127087 or GRMZM2G465812 or GRMZM2G127087 or GRMZM2G117319 or GRMZM2G127087 or GRMZM2G074309 or GRMZM2G465812 or GRMZM2G117319 or GRMZM2G465812 or GRMZM2G074309 or GRMZM2G117319 or GRMZM2G074309 | -
(2E,6E)-farnesyl-diphosphate diphosphate-lyase [(E)-beta-farnesene-forming]|trans,trans-farnesyl-diphosphate diphosphate-lyase (beta-farnesene-forming) (fwd) | Farnesyl-Pp → Beta-Farnesene + Diphosphate | d | - | GRMZM2G179092 or umc2217 or GRMZM2G179092 or AC217050.4_FGP007 or GRMZM2G179092 or GRMZM2G127087 or GRMZM2G179092 or GRMZM2G465812 or GRMZM2G179092 or GRMZM2G117319 or GRMZM2G179092 or GRMZM2G074309 or umc2217 or AC217050.4_FGP007 or umc2217 or GRMZM2G127087 or umc2217 or GRMZM2G465812 or umc2217 or GRMZM2G117319 or umc2217 or GRMZM2G074309 or AC217050.4_FGP007 or GRMZM2G127087 or AC217050.4_FGP007 or GRMZM2G465812 or AC217050.4_FGP007 or GRMZM2G117319 or AC217050.4_FGP007 or GRMZM2G074309 or GRMZM2G127087 or GRMZM2G465812 or GRMZM2G127087 or GRMZM2G117319 or GRMZM2G127087 or GRMZM2G074309 or GRMZM2G465812 or GRMZM2G117319 or GRMZM2G465812 or GRMZM2G074309 or GRMZM2G117319 or GRMZM2G074309 | -
(2E,6E)-farnesyl-diphosphate diphosphate-lyase [(E)-beta-farnesene-forming]|trans,trans-farnesyl-diphosphate diphosphate-lyase (beta-farnesene-forming) (rev) | Beta-Farnesene + Diphosphate → Farnesyl-Pp | d | - | GRMZM2G179092 or umc2217 or GRMZM2G179092 or AC217050.4_FGP007 or GRMZM2G179092 or GRMZM2G127087 or GRMZM2G179092 or GRMZM2G465812 or GRMZM2G179092 or GRMZM2G117319 or GRMZM2G179092 or GRMZM2G074309 or umc2217 or AC217050.4_FGP007 or umc2217 or GRMZM2G127087 or umc2217 or GRMZM2G465812 or umc2217 or GRMZM2G117319 or umc2217 or GRMZM2G074309 or AC217050.4_FGP007 or GRMZM2G127087 or AC217050.4_FGP007 or GRMZM2G465812 or AC217050.4_FGP007 or GRMZM2G117319 or AC217050.4_FGP007 or GRMZM2G074309 or GRMZM2G127087 or GRMZM2G465812 or GRMZM2G127087 or GRMZM2G117319 or GRMZM2G127087 or GRMZM2G074309 or GRMZM2G465812 or GRMZM2G117319 or GRMZM2G465812 or GRMZM2G074309 or GRMZM2G117319 or GRMZM2G074309 | -
(2E,6E)-farnesyl-diphosphate diphosphate-lyase [(+)-alpha-barbatene-forming] (fwd) | Farnesyl-Pp → (+)-Alpha-Barbatene + Diphosphate | d | - | GRMZM2G179092 or umc2217 or GRMZM2G179092 or AC217050.4_FGP007 or GRMZM2G179092 or GRMZM2G127087 or GRMZM2G179092 or GRMZM2G465812 or GRMZM2G179092 or GRMZM2G117319 or GRMZM2G179092 or GRMZM2G074309 or umc2217 or AC217050.4_FGP007 or umc2217 or GRMZM2G127087 or umc2217 or GRMZM2G465812 or umc2217 or GRMZM2G117319 or umc2217 or GRMZM2G074309 or AC217050.4_FGP007 or GRMZM2G127087 or AC217050.4_FGP007 or GRMZM2G465812 or AC217050.4_FGP007 or GRMZM2G117319 or AC217050.4_FGP007 or GRMZM2G074309 or GRMZM2G127087 or GRMZM2G465812 or GRMZM2G127087 or GRMZM2G117319 or GRMZM2G127087 or GRMZM2G074309 or GRMZM2G465812 or GRMZM2G117319 or GRMZM2G465812 or GRMZM2G074309 or GRMZM2G117319 or GRMZM2G074309 | -
(2E,6E)-farnesyl-diphosphate diphosphate-lyase [(+)-alpha-barbatene-forming] (rev) | (+)-Alpha-Barbatene + Diphosphate → Farnesyl-Pp | d | - | GRMZM2G179092 or umc2217 or GRMZM2G179092 or AC217050.4_FGP007 or GRMZM2G179092 or GRMZM2G127087 or GRMZM2G179092 or GRMZM2G465812 or GRMZM2G179092 or GRMZM2G117319 or GRMZM2G179092 or GRMZM2G074309 or umc2217 or AC217050.4_FGP007 or umc2217 or GRMZM2G127087 or umc2217 or GRMZM2G465812 or umc2217 or GRMZM2G117319 or umc2217 or GRMZM2G074309 or AC217050.4_FGP007 or GRMZM2G127087 or AC217050.4_FGP007 or GRMZM2G465812 or AC217050.4_FGP007 or GRMZM2G117319 or AC217050.4_FGP007 or GRMZM2G074309 or GRMZM2G127087 or GRMZM2G465812 or GRMZM2G127087 or GRMZM2G117319 or GRMZM2G127087 or GRMZM2G074309 or GRMZM2G465812 or GRMZM2G117319 or GRMZM2G465812 or GRMZM2G074309 or GRMZM2G117319 or GRMZM2G074309 | -
(2E,6E)-farnesyl-diphosphate diphosphate-lyase [(S)-beta-bisabolene-forming] (fwd) | Farnesyl-Pp → (S)-Beta-Bisabolene + Diphosphate | d | - | GRMZM2G179092 or umc2217 or GRMZM2G179092 or AC217050.4_FGP007 or GRMZM2G179092 or GRMZM2G127087 or GRMZM2G179092 or GRMZM2G465812 or GRMZM2G179092 or GRMZM2G117319 or GRMZM2G179092 or GRMZM2G074309 or umc2217 or AC217050.4_FGP007 or umc2217 or GRMZM2G127087 or umc2217 or GRMZM2G465812 or umc2217 or GRMZM2G117319 or umc2217 or GRMZM2G074309 or AC217050.4_FGP007 or GRMZM2G127087 or AC217050.4_FGP007 or GRMZM2G465812 or AC217050.4_FGP007 or GRMZM2G117319 or AC217050.4_FGP007 or GRMZM2G074309 or GRMZM2G127087 or GRMZM2G465812 or GRMZM2G127087 or GRMZM2G117319 or GRMZM2G127087 or GRMZM2G074309 or GRMZM2G465812 or GRMZM2G117319 or GRMZM2G465812 or GRMZM2G074309 or GRMZM2G117319 or GRMZM2G074309 | -
(2E,6E)-farnesyl-diphosphate diphosphate-lyase [(S)-beta-bisabolene-forming] (rev) | (S)-Beta-Bisabolene + Diphosphate → Farnesyl-Pp | d | - | GRMZM2G179092 or umc2217 or GRMZM2G179092 or AC217050.4_FGP007 or GRMZM2G179092 or GRMZM2G127087 or GRMZM2G179092 or GRMZM2G465812 or GRMZM2G179092 or GRMZM2G117319 or GRMZM2G179092 or GRMZM2G074309 or umc2217 or AC217050.4_FGP007 or umc2217 or GRMZM2G127087 or umc2217 or GRMZM2G465812 or umc2217 or GRMZM2G117319 or umc2217 or GRMZM2G074309 or AC217050.4_FGP007 or GRMZM2G127087 or AC217050.4_FGP007 or GRMZM2G465812 or AC217050.4_FGP007 or GRMZM2G117319 or AC217050.4_FGP007 or GRMZM2G074309 or GRMZM2G127087 or GRMZM2G465812 or GRMZM2G127087 or GRMZM2G117319 or GRMZM2G127087 or GRMZM2G074309 or GRMZM2G465812 or GRMZM2G117319 or GRMZM2G465812 or GRMZM2G074309 or GRMZM2G117319 or GRMZM2G074309 | -

Genes: GRMZM2G179092, umc2217, AC217050.4_FGP007, GRMZM2G127087, GRMZM2G465812, GRMZM2G117319, GRMZM2G074309, GRMZM2G127336, tps1

Subsystem: Sesquiterpenoid and triterpenoid biosynthesis